45851.0 (lanl/friendlyNets): Streptomycin biosynthesis
Organism: Eshraghiella crossota
5 reactions and 7 genes.
The model file names no subsystems; reactions are grouped by the subsystem or pathway that their identifiers have in BiGG, VMH, KEGG or MetaCyc, so a group may be only a fragment of its pathway.

1. dTTP:alpha-D-glucose-1-phosphate thymidylyltransferase (rxn01675_c0), EC 2.7.7.24
   Glucose-1-phosphate + TTP => PPi + dTDPglucose  (cytosol)
   Genes: rfbA

2. dTDPglucose 4,6-hydro-lyase (rxn01997_c0), EC 4.2.1.46
   dTDPglucose => H2O + dTDP-4-oxo-6-deoxy-D-glucose  (cytosol)
   Genes: NQ527_RS02210 or rfbB

3. dTDP-4-dehydro-6-deoxy-D-glucose 3,5-epimerase (rxn02000_c0), EC 5.1.3.13
   dTDP-4-oxo-6-deoxy-D-glucose <=> dTDP-4-oxo-L-rhamnose  (cytosol)
   Genes: NQ527_RS11235 or rfbC

4. dTDP-6-deoxy-L-mannose:NADP+ 4-oxidoreductase (rxn02003_c0), EC 1.1.1.133
   dTDP-rhamnose + NADP <=> NADPH + H+ + dTDP-4-oxo-L-rhamnose  (cytosol)
   Genes: rfbD

5. ATP:D-glucose 6-phosphotransferase (rxn00216_c0), EC 2.7.1.1, 2.7.1.2
   ATP + D-Glucose => ADP + H+ + D-glucose-6-phosphate  (cytosol)
   Genes: NQ527_RS02670

Genes: NQ527_RS11235, rfbC, NQ527_RS02210, rfbB, rfbA, NQ527_RS02670, rfbD